Galactose metabolism in an organism or community that the file does not name
Subsystem of SRR9222120.asm1 (Gibbons-Lab/2021_microbiome_course_data), a genome-scale metabolic model of an organism or community that the file does not name. It holds 7 reactions and 8 genes.
The model file names no subsystems; reactions are grouped by the subsystem or pathway that their identifiers have in BiGG, VMH, KEGG or MetaCyc, so a group may be only a fragment of its pathway.

- D-Galactose 6-phosphate <-> D-Tagatose 6-phosphate in the cytosol. Galactose-6-phosphate isomerase, encoded by k141_136_65.
- CTP + D-Tagatose 6-phosphate -> CDP + H+ + D-Tagatose 1,6-biphosphate in the cytosol. CT6PT, encoded by k141_146_49.
- ITP + D-Tagatose 6-phosphate -> H+ + IDP + D-Tagatose 1,6-biphosphate in the cytosol. IT6PT, encoded by k141_136_41 or k141_85_17.
- D-Tagatose 6-phosphate + UTP -> H+ + D-Tagatose 1,6-biphosphate + UDP in the cytosol. UT6PT, encoded by k141_146_49.
- Beta D-Galactose -> D-Galactose in the cytosol. Aldose 1-epimerase (galactose) (EC 5.1.3.3), encoded by k141_103_50 or k141_116_7.
- Alpha-D-Galactose 1-phosphate + H+ + UTP <-> Diphosphate + UDPgalactose in the cytosol. Galactose 1 phosphate uridylyltransferase (EC 2.7.7.10, 2.7.7.64), encoded by k141_103_47.
- H2O + Raffinose -> D-Galactose + Sucrose in the cytosol. Raffinose galactohydrolase (EC 3.2.1.22), encoded by k141_65_60.

Genes: k141_146_49, k141_136_65, k141_103_50, k141_116_7, k141_103_47, k141_136_41, k141_85_17, k141_65_60